# Glycerol Metabolism (SMP0438734)

Organism: Megamonas hypermegale ART12/1
Category: Metabolite Pathway / Metabolic
Propagated by homology from SMP0000931

## Summary
Glycerol metabolism starts with glycerol is introduced into the cytoplasm through a glycerol channel GlpF Glycerol is then phosphorylated through an ATP mediated glycerol kinase resulting in a Glycerol 3-phosphate. This compound can also be obtained through a glycerophosphodiester reacting with water through a glycerophosphoryl diester phosphodiesterase or it can also be introduced into the cytoplasm through a glycerol-3-phosphate:phosphate antiporter. Glycerol 3-phosphate is then metabolized into a dihydroxyacetone phosphate in both aerobic or anaerobic conditions. In anaerobic conditions the metabolism is done through the reaction of glycerol 3-phosphate with a menaquinone mediated by a glycerol-3-phosphate dehydrogenase protein complex. In aerobic conditions, the metabolism is done through the reaction of glycerol 3-phosphate with ubiquinone mediated by a glycerol-3-phosphate dehydrogenase [NAD(P]+]. Dihydroxyacetone phosphate is then introduced into the fructose metabolism by turning a dihydroxyacetone into an isomer through a triosephosphate isomerase resulting in a D-glyceraldehyde 3-phosphate which in turn reacts with a phosphate through a NAD dependent Glyceraldehyde 3-phosphate dehydrogenase resulting in a glyceric acid 1,3-biphosphate. This compound is desphosphorylated by a phosphoglycerate kinase resulting in a 3-phosphoglyceric acid.This compound in turn can either react with a 2,3-bisphosphoglycerate-independent phosphoglycerate mutase or a 2,3-bisphosphoglycerate-independent phosphoglycerate mutase resulting in a 2-phospho-D-glyceric acid. This compound interacts with an enolase resulting in a phosphoenolpyruvic acid and water. Phosphoenolpyruvic acid can react either through a AMP driven phosphoenoylpyruvate synthase or a ADP driven pyruvate kinase protein complex resulting in a pyruvic acid. Pyruvic acid reacts with CoA through a NAD driven pyruvate dehydrogenase complex resulting in a carbon dioxide and a Acetyl-CoA which gets incorporated into the TCA cycle pathway.